A KEGG organism pathway
Organism: Candidatus Kinetoplastidibacterium blastocrithidiae TCC012E (Prokaryotes > Bacteria > Betaproteobacteria > Kinetoplastidibacterium)
Projected from a reference pathway through KEGG orthologs, so not all of it need apply to this organism.

Reaction sequence 1
1. ADP => dADP. dADP + Thioredoxin disulfide + H2O <=> Thioredoxin + ADP (R02017, EC 1.17.4.1). Catalysed by ribonucleoside-diphosphate reductase alpha chain: BCUE_0035; ribonucleoside-diphosphate reductase beta chain: BCUE_0036.
2. dADP <=> dATP. ATP + dADP <=> ADP + dATP (R01137, EC 2.7.4.6). Catalysed by nucleoside-diphosphate kinase: BCUE_0648.
3. New starting compound: GDP => dGDP. dGDP + Thioredoxin disulfide + H2O <=> GDP + Thioredoxin (R02019, EC 1.17.4.1). Catalysed by ribonucleoside-diphosphate reductase alpha chain: BCUE_0035; ribonucleoside-diphosphate reductase beta chain: BCUE_0036.
4. dGDP <=> dGTP. ATP + dGDP <=> ADP + dGTP (R01857, EC 2.7.4.6). Catalysed by nucleoside-diphosphate kinase: BCUE_0648.
5. New starting compound: CDP => dCDP. dCDP + Thioredoxin disulfide + H2O <=> Thioredoxin + CDP (R02024, EC 1.17.4.1). Catalysed by ribonucleoside-diphosphate reductase alpha chain: BCUE_0035; ribonucleoside-diphosphate reductase beta chain: BCUE_0036.
6. dCDP <=> dCTP. ATP + dCDP <=> ADP + dCTP (R02326, EC 2.7.4.6). Catalysed by nucleoside-diphosphate kinase: BCUE_0648.
7. New starting compound: UDP <=> dUDP. dUDP + Thioredoxin disulfide + H2O <=> Thioredoxin + UDP (R02018, EC 1.17.4.1). Catalysed by ribonucleoside-diphosphate reductase alpha chain: BCUE_0035; ribonucleoside-diphosphate reductase beta chain: BCUE_0036.
8. dUDP <=> dUTP. ATP + dUDP <=> ADP + dUTP (R02331, EC 2.7.4.6). Catalysed by nucleoside-diphosphate kinase: BCUE_0648.

Reaction sequence 2
1. UDP <=> dUDP. Reaction R02018 (BCUE_0035, BCUE_0036), as in step 7 of reaction sequence 1.
2. dUDP <=> dUTP. Reaction R02331 (BCUE_0648), as in step 8 of reaction sequence 1.
3. dUTP => dUMP. dUTP + H2O <=> dUMP + Diphosphate (R02100, EC 3.6.1.23). Catalysed by dUTP diphosphatase: BCUE_0461.
4. dUMP => dTMP. dUMP + 5,10-Methylenetetrahydrofolate <=> Dihydrofolate + dTMP (R02101, EC 2.1.1.45). Catalysed by thymidylate synthase: BCUE_0312.
5. dTMP => dTDP. ATP + dTMP <=> ADP + dTDP (R02094, EC 2.7.4.9). Catalysed by dTMP kinase: BCUE_0579.
6. dTDP <=> dTTP. ATP + dTDP <=> ADP + dTTP (R02093, EC 2.7.4.6). Catalysed by nucleoside-diphosphate kinase: BCUE_0648.

Reaction sequence 3
1. IMP => Xanthosine 5'-phosphate. IMP + NAD+ + H2O <=> Xanthosine 5'-phosphate + NADH + H+ (R01130, EC 1.1.1.205). Catalysed by IMP dehydrogenase: BCUE_0589.
2. Xanthosine 5'-phosphate => GMP. ATP + Xanthosine 5'-phosphate + Ammonia <=> AMP + Diphosphate + GMP (R01230, EC 6.3.5.2). Catalysed by GMP synthase (glutamine-hydrolysing): BCUE_0587. Alternatively: ATP + Xanthosine 5'-phosphate + L-Glutamine + H2O <=> AMP + Diphosphate + GMP + L-Glutamate (R01231, EC 6.3.5.2). Catalysed by GMP synthase (glutamine-hydrolysing): BCUE_0587.
3. GMP <=> GDP. ATP + GMP <=> ADP + GDP (R00332, EC 2.7.4.8). Catalysed by guanylate kinase: BCUE_0513.
4. GDP <=> GTP. ATP + GDP <=> ADP + GTP (R00330, EC 2.7.4.6). Catalysed by nucleoside-diphosphate kinase: BCUE_0648.

Reaction sequence 4
1. UMP <=> UDP. ATP + UMP <=> ADP + UDP (R00158, EC 2.7.4.22). Catalysed by uridylate kinase: BCUE_0559.
2. UDP <=> UTP. ATP + UDP <=> ADP + UTP (R00156, EC 2.7.4.6). Catalysed by nucleoside-diphosphate kinase: BCUE_0648.
3. UTP => CTP. ATP + UTP + Ammonia <=> ADP + Orthophosphate + CTP (R00571, EC 6.3.4.2). Catalysed by CTP synthase: BCUE_0708. Alternatively: ATP + UTP + L-Glutamine + H2O <=> ADP + Orthophosphate + CTP + L-Glutamate (R00573, EC 6.3.4.2). Catalysed by CTP synthase: BCUE_0708.
4. CTP <=> CDP. ATP + CDP <=> ADP + CTP (R00570, EC 2.7.4.6). Catalysed by nucleoside-diphosphate kinase: BCUE_0648.

Reaction sequence 5
1. IMP => N6-(1,2-Dicarboxyethyl)-AMP. GTP + IMP + L-Aspartate <=> GDP + Orthophosphate + N6-(1,2-Dicarboxyethyl)-AMP (R01135, EC 6.3.4.4). Catalysed by adenylosuccinate synthase: BCUE_0635.
2. N6-(1,2-Dicarboxyethyl)-AMP => AMP. N6-(1,2-Dicarboxyethyl)-AMP <=> Fumarate + AMP (R01083, EC 4.3.2.2). Catalysed by adenylosuccinate lyase: BCUE_0606.
3. AMP <=> ADP. ATP + AMP <=> 2 ADP (R00127, EC 2.7.4.3). Catalysed by adenylate kinase: BCUE_0518.
4. ADP <=> ATP. ATP + NDP <=> ADP + Nucleoside triphosphate (R00331, EC 2.7.4.6). Catalysed by nucleoside-diphosphate kinase: BCUE_0648.

Further reactions
IMP => Inosine. IMP + H2O <=> Inosine + Orthophosphate (R01126, EC 3.1.3.5). Catalysed by 5'/3'-nucleotidase: BCUE_0499.
AMP => Adenosine. AMP + H2O <=> Adenosine + Orthophosphate (R00183, EC 3.1.3.5). Catalysed by 5'/3'-nucleotidase: BCUE_0499.
GMP => Guanosine. GMP + H2O <=> Guanosine + Orthophosphate (R01227, EC 3.1.3.5). Catalysed by 5'/3'-nucleotidase: BCUE_0499.
AMP => Adenine. AMP + H2O <=> Adenine + D-Ribose 5-phosphate (R00182, EC 3.2.2.4). Catalysed by AMP nucleosidase: BCUE_0514.
dGMP => Deoxyguanosine. dGMP + H2O <=> Deoxyguanosine + Orthophosphate (R01968, EC 3.1.3.5). Catalysed by 5'/3'-nucleotidase: BCUE_0499.
dGMP <=> dGDP. ATP + dGMP <=> ADP + dGDP (R02090, EC 2.7.4.8). Catalysed by guanylate kinase: BCUE_0513.
UMP => Uridine. UMP + H2O <=> Uridine + Orthophosphate (R00963, EC 3.1.3.5). Catalysed by 5'/3'-nucleotidase: BCUE_0499.
CMP => Cytidine. CMP + H2O <=> Cytidine + Orthophosphate (R00511, EC 3.1.3.5). Catalysed by 5'/3'-nucleotidase: BCUE_0499.
CMP <=> CDP. ATP + CMP <=> ADP + CDP (R00512, EC 2.7.4.25). Catalysed by CMP/dCMP kinase: BCUE_0686.
dUMP => dUDP. ATP + dUMP <=> ADP + dUDP (R02098, EC 2.7.4.9). Catalysed by dTMP kinase: BCUE_0579.
dUMP => Deoxyuridine. dUMP + H2O <=> Deoxyuridine + Orthophosphate (R02102, EC 3.1.3.5). Catalysed by 5'/3'-nucleotidase: BCUE_0499.
dCMP => Deoxycytidine. dCMP + H2O <=> Deoxycytidine + Orthophosphate (R01664, EC 3.1.3.5). Catalysed by 5'/3'-nucleotidase: BCUE_0499.
dCMP <=> dCDP. ATP + dCMP <=> ADP + dCDP (R01665, EC 2.7.4.25). Catalysed by CMP/dCMP kinase: BCUE_0686.
dCTP => dUTP. dCTP + H2O <=> dUTP + Ammonia (R02325, EC 3.5.4.13). Catalysed by dCTP deaminase: BCUE_0309.
dTMP => Thymidine. dTMP + H2O <=> Thymidine + Orthophosphate (R01569, EC 3.1.3.5). Catalysed by 5'/3'-nucleotidase: BCUE_0499.
Xanthosine 5'-phosphate => Xanthosine. Xanthosine 5'-phosphate + H2O <=> Xanthosine + Orthophosphate (R02719, EC 3.1.3.5). Catalysed by 5'/3'-nucleotidase: BCUE_0499.
XTP => Xanthosine 5'-phosphate. XTP + H2O <=> Xanthosine 5'-phosphate + Diphosphate (R02720, EC 3.6.1.66). Catalysed by XTP/dITP diphosphohydrolase: BCUE_0600.
dIDP <=> dITP. ATP + dIDP <=> ADP + dITP (R03530, EC 2.7.4.6). Catalysed by nucleoside-diphosphate kinase: BCUE_0648.
dITP => 2'-Deoxyinosine 5'-phosphate. dITP + H2O <=> 2'-Deoxyinosine 5'-phosphate + Diphosphate (R03531, EC 3.6.1.66). Catalysed by XTP/dITP diphosphohydrolase: BCUE_0600.
2'-Deoxyinosine 5'-phosphate => Deoxyinosine. 2'-Deoxyinosine 5'-phosphate + H2O <=> Deoxyinosine + Orthophosphate (R12958, EC 3.1.3.5). Catalysed by 5'/3'-nucleotidase: BCUE_0499.
IDP <=> ITP. ATP + IDP <=> ADP + ITP (R00722, EC 2.7.4.6). Catalysed by nucleoside-diphosphate kinase: BCUE_0648.
dAMP <=> dADP. ATP + dAMP <=> ADP + dADP (R01547, EC 2.7.4.3). Catalysed by adenylate kinase: BCUE_0518.
dAMP => Deoxyadenosine. dAMP + H2O <=> Deoxyadenosine + Orthophosphate (R02088, EC 3.1.3.5). Catalysed by 5'/3'-nucleotidase: BCUE_0499.

Name of this pathway: Nucleotide metabolism - Candidatus Kinetoplastidibacterium blastocrithidiae TCC012E
KEGG pathway kbt01232
Class: Pathway map

Modules complete in this genome
Adenine ribonucleotide biosynthesis, IMP => ADP,ATP (M00049)
Guanine ribonucleotide biosynthesis, IMP => GDP,GTP (M00050)
Pyrimidine ribonucleotide biosynthesis, UMP => UDP/UTP,CDP/CTP (M00052)
Deoxyribonucleotide biosynthesis, ADP/GDP/CDP/UDP => dATP/dGTP/dCTP/dUTP (M00053)
Pyrimidine deoxyribonucleotide biosynthesis, UDP => dTTP (M00938)
